One subsystem of Path2Models BMID000000141542, a genome-scale metabolic model of Brucella suis (strain ATCC 23445 / NCTC 10510): 3 reactions and 4 genes.
The model assigns no subsystems; reactions are grouped by the KEGG pathway of their KEGG reaction, so a group may be only a fragment of its pathway. Arrows are two-way because the pipeline did not curate directions.

1. chorismate hydroxymutase, EC 5.4.4.2, 5.4.99.6
   chorismate(2-) ⇌ isochorismate(2-)  (intracellular)
   Genes: BSUIS_B0018 or MetaCyc_GJIC_2031_MONOMER

2. Isochorismate pyruvate-hydrolase, EC 3.3.2.1
   H2O + isochorismate(2-) ⇌ 2,3-dihydroxy-2,3-dihydrobenzoate + pyruvate  (intracellular)

3. 2,3-dihydro-2,3-dihydroxybenzoate:NAD+ oxidoreductase, EC 1.3.1.28
   H(+) + NADH(2-) + 2,3-dihydroxybenzoate ⇌ 2,3-dihydroxy-2,3-dihydrobenzoate + NAD(+)  (intracellular)
   Genes: BSUIS_B0015 or MetaCyc_GJIC_2028_MONOMER

Genes: BSUIS_B0018, MetaCyc_GJIC_2031_MONOMER, BSUIS_B0015, MetaCyc_GJIC_2028_MONOMER

Subsystem: Biosynthesis of siderophore group nonribosomal peptides